AGORA2 Photorhabdus luminescens NBAII H75HRPL105: Valine, leucine, and isoleucine metabolism
Organism: Photorhabdus luminescens NBAII H75HRPL105
33 reactions and 23 genes.
Reactions are grouped by the subsystem they have in other AGORA2 strains.

1. (R)-2,3-Dihydroxy-3-methylpentanoate:NADP+ oxidoreductase, EC 1.1.1.86
   (R)-2,3-Dihydroxy-3-methylpentanoate + NADP+ <-> (R)-3-Hydroxy-3-methyl-2-oxopentanoate + H+ + NADPH  (cytoplasm)
   Genes: X537_RS06240

2. (S)-2-Aceto-2-hydroxybutanoate isomerase, EC 1.1.1.86, 5.4.99.3
   (S)-2-Aceto-2-hydroxybutanoate <-> (R)-3-Hydroxy-3-methyl-2-oxopentanoate  (cytoplasm)
   Genes: X537_RS06240

3. acyl-CoA dehydrogenase (Isobutiryl-CoA), EC 1.3.8.1
   2 isobutyryl-CoA(4-) + O2 -> 2 2-Methylprop-2-enoyl-CoA + 2 H2O  (cytoplasm)
   Genes: X537_RS16065 or X537_RS05870

4. dihydroxy-acid dehydratase (2,3-dihydroxy-3-methylbutanoate), EC 4.2.1.9
   (R)-2,3-Dihydroxy-3-methylbutanoate -> 3-methyl-2-oxobutanoate + H2O  (cytoplasm)
   Genes: X537_RS06310

5. Branched-chain alpha-keto acid dehydrogenase, E1 component, beta subunit (EC 1.2.4.4)
   3-methyl-2-oxobutanoate + H+ + Thiamine diphosphate -> 2-Methyl-1-hydroxypropyl-TPP + CO2  (cytoplasm)
   Genes: X537_RS17600 and X537_RS17600

6. LPAMMPT, EC 1.2.4.4
   2-Methyl-1-hydroxypropyl-TPP + lipoamide <-> S-(2-Methylpropanoyl)-dihydrolipoamide + Thiamine diphosphate  (cytoplasm)
   Genes: X537_RS17600 and X537_RS17600

7. 3 methyl 2 oxopentanoate decarboxylase, EC 1.2.4.4
   3-methyl-2-oxopentanoate + H+ + Thiamine diphosphate -> 2-Methyl-1-hydroxybutyl-TPP + CO2  (cytoplasm)
   Genes: X537_RS17600 and X537_RS17600

8. LPAMMBT2, EC 1.2.4.4
   2-Methyl-1-hydroxybutyl-TPP + lipoamide <-> S-(2-Methylbutanoyl)-dihydrolipoamide + Thiamine diphosphate  (cytoplasm)
   Genes: X537_RS17600 and X537_RS17600

9. 4-methyl-2-oxopentanoate decarboxylase, EC 1.2.4.4
   4-methyl-2-oxopentanoate + H+ + Thiamine diphosphate -> 3-Methyl-1-hydroxybutyl-TPP + CO2  (cytoplasm)
   Genes: X537_RS17600 and X537_RS17600

10. LPAMMBT, EC 1.2.4.4
   3-Methyl-1-hydroxybutyl-TPP + lipoamide <-> S-(3-Methylbutanoyl)-dihydrolipoamide + Thiamine diphosphate  (cytoplasm)
   Genes: X537_RS17600 and X537_RS17600

11. (S)-2-Aceto-2-hydroxybutanoate pyruvate-lyase (carboxylating), EC 2.2.1.6
   2-Oxobutanoate + Hydroxy ethyl Thiamin diphosphate <-> (S)-2-Aceto-2-hydroxybutanoate + Thiamine diphosphate  (cytoplasm)
   Genes: (X537_RS08340 or X537_RS06320) and (X537_RS06325 or X537_RS08345)

12. pyruvatethiamin diphosphate acetaldehydetransferase, EC 2.2.1.6
   H+ + Pyruvate + Thiamine diphosphate -> CO2 + Hydroxy ethyl Thiamin diphosphate  (cytoplasm)
   Genes: ((X537_RS06320 or X537_RS08340) and (X537_RS08345 or X537_RS06325)) or X537_RS02145

13. 2-Acetolactate pyruvate-lyase (carboxylating), EC 2.2.1.6
   (S)-2-Acetolactate + Thiamine diphosphate <-> Hydroxy ethyl Thiamin diphosphate + Pyruvate  (cytoplasm)
   Genes: (X537_RS08340 or X537_RS06320) and (X537_RS06325 or X537_RS08345)

14. Valine-pyruvate aminotransferase, reversible, EC 2.6.1.66
   Pyruvate + L-valine <-> 3-methyl-2-oxobutanoate + L-alanine  (cytoplasm)
   Genes: X537_RS19045

15. 3-methyl-2-oxobutanoate synthase, EC 2.3.3.13, 4.1.3.12
   3-Carboxy-3-hydroxy-4-methylpentanoate + CoA + H+ <-> 3-methyl-2-oxobutanoate + Acetyl-CoA + H2O  (cytoplasm)
   Genes: X537_RS17265

16. Valine Transaminase, EC 2.6.1.42, 2.6.1.6
   2-Oxoglutarate + L-valine <-> 3-methyl-2-oxobutanoate + L-glutamate  (cytoplasm)
   Genes: X537_RS04085 or X537_RS06315 or X537_RS07965

17. Isoleucine Transaminase, EC 2.6.1.42
   2-Oxoglutarate + L-isoleucine <-> 3-methyl-2-oxopentanoate + L-glutamate  (cytoplasm)
   Genes: X537_RS06315 or X537_RS07965 or X537_RS04085

18. 2-oxoisovalerate dehydrogenase (acylating; 3-methyl-2-oxopentanoate), EC 1.2.1.25
   3-methyl-2-oxopentanoate + CoA + NAD+ -> 2-methylbutanoyl-CoA(4-) + CO2 + NADH  (cytoplasm)

19. (S)-2-methylbutanoyl-CoA:oxygen 2,3-oxidoreductase, EC 1.3.8.1
   2 2-methylbutanoyl-CoA(4-) + O2 -> 2 2-methylcrotonoyl-CoA(4-) + 2 H2O  (cytoplasm)
   Genes: X537_RS05870 or X537_RS16065

20. Leucine Transaminase, EC 2.6.1.42, 2.6.1.6, 2.6.1.67
   2-Oxoglutarate + L-leucine <-> 4-methyl-2-oxopentanoate + L-glutamate  (cytoplasm)
   Genes: X537_RS04085 or X537_RS06315 or X537_RS07965

21. 2-oxoisovalerate dehydrogenase (acylating; 4-methyl-2-oxopentaoate), EC 1.2.1.25
   4-methyl-2-oxopentanoate + CoA + NAD+ <-> CO2 + Isovaleryl-CoA + NADH  (cytoplasm)

22. Lipoamide synthase, EC 1.2.4.1
   S-Acetyldihydrolipoamide + Thiamine diphosphate -> Hydroxy ethyl Thiamin diphosphate + lipoamide  (cytoplasm)
   Genes: X537_RS02145

23. Dihydroxy-acid dehydratase (2,3-dihydroxy-3-methylpentanoate), EC 4.2.1.9
   (R)-2,3-Dihydroxy-3-methylpentanoate -> 3-methyl-2-oxopentanoate + H2O  (cytoplasm)
   Genes: X537_RS06310

24. 3 hydroxyisobutyrate dehydrogenase, EC 1.1.1.31
   3-hydroxy-2-methylpropanoate + NAD+ -> 2-methyl-3-oxopropanoate + H+ + NADH  (cytoplasm)
   Genes: X537_RS01725 or X537_RS17975

25. methylmalonate-semialdehyde dehydrogenase, EC 1.2.1.27
   2-methyl-3-oxopropanoate + CoA + NAD+ -> CO2 + NADH + Propanoyl-CoA  (cytoplasm)
   Genes: X537_RS00205

26. 3-isopropylmalate dehydrogenase (EC 1.1.1.85)
   3-Carboxy-2-hydroxy-4-methylpentanoate + NAD+ <-> 3-Carboxy-4-methyl-2-oxopentanoate + H+ + NADH  (cytoplasm)
   Genes: X537_RS17270

27. 3-isopropylmalate dehydratase, EC 4.2.1.33
   3-Carboxy-2-hydroxy-4-methylpentanoate <-> 2-Isopropylmaleate + H2O  (cytoplasm)
   Genes: X537_RS17280 or X537_RS17275 or (X537_RS17280 and X537_RS17275)

28. 2-isopropylmalate hydratase, EC 4.2.1.33
   2-Isopropylmaleate + H2O <-> 3-Carboxy-3-hydroxy-4-methylpentanoate  (cytoplasm)
   Genes: X537_RS17280 or X537_RS17275 or (X537_RS17280 and X537_RS17275)

29. ketol-acid reductoisomerase (2,3-dihydroxy-3-methylbutanoate), EC 1.1.1.86
   (R)-2,3-Dihydroxy-3-methylbutanoate + NADP+ <-> (S)-2-Acetolactate + H+ + NADPH  (cytoplasm)
   Genes: X537_RS06240

30. (S)-2-Acetolactate isomerase, EC 5.4.99.3, 1.1.1.86
   (S)-2-Acetolactate <-> 2-Oxo-3-hydroxyisovalerate  (cytoplasm)
   Genes: X537_RS06240

31. ketol-acid reductoisomerase (2,3-dihydroxy-3-methylbutanoate), EC 1.1.1.86
   (R)-2,3-Dihydroxy-3-methylbutanoate + NADP+ <-> 2-Oxo-3-hydroxyisovalerate + H+ + NADPH  (cytoplasm)
   Genes: X537_RS06240

32. 2-Methylacetyl-CoA thiolase, EC 2.3.1.16
   2-methylacetoacetyl-CoA(4-) + CoA -> Acetyl-CoA + Propanoyl-CoA  (cytoplasm)
   Genes: X537_RS01730 or X537_RS17970

33. methylmalonate-semialdehyde dehydrogenase (malonic semialdehyde), EC 1.2.1.27
   CoA + 3-oxopropanoate + NAD+ -> Acetyl-CoA + CO2 + NADH  (cytoplasm)
   Genes: X537_RS00205